One subsystem of 16bestgem Thalassiosira pseudonana, a genome-scale metabolic model of Thalassiosira pseudonana: 10 reactions and 47 genes.

reaction | equation | compartment | EC | gene rule | PMID
ribonucleotide reductase large chain subunit | CDP + a reduced thioredoxin => dCDP + an oxidized thioredoxin + H2O | cytosol | - | (THAPSDRAFT_268807) or (THAPSDRAFT_33670) or (THAPSDRAFT_8522 and THAPSDRAFT_32555) or (THAPSDRAFT_370) or (THAPSDRAFT_33019) or (THAPSDRAFT_370 and THAPSDRAFT_268807) or (THAPSDRAFT_31447) | -
nucleoside diphosphate kinase | ATP + dCDP => ADP + dCTP | cytosol | - | (THAPSDRAFT_3779) or (THAPSDRAFT_28487) or (THAPSDRAFT_268807) or (THAPSDRAFT_261771) or (THAPSDRAFT_12070) or (THAPSDRAFT_31091) or (THAPSDRAFT_6290) or (THAPSDRAFT_2946) or (THAPSDRAFT_370) or (THAPSDRAFT_370 and THAPSDRAFT_268807) or (THAPSDRAFT_12070 and THAPSDRAFT_6290) or (THAPSDRAFT_2386) or (THAPSDRAFT_18796) or (THAPSDRAFT_18076 and THAPSDRAFT_18662) or (THAPSDRAFT_9511) | -
ribonucleotide reductase large chain subunit | CDP + a reduced NrdH glutaredoxin-like protein => dCDP + an oxidized NrdH glutaredoxin-like protein + H2O | cytosol | - | (THAPSDRAFT_268807) or (THAPSDRAFT_33670) or (THAPSDRAFT_370) or (THAPSDRAFT_8522 and THAPSDRAFT_32555) | -
ribonucleotide reductase large chain subunit | UDP + a reduced NrdH glutaredoxin-like protein => H2O + dUDP + an oxidized NrdH glutaredoxin-like protein | cytosol | - | (THAPSDRAFT_268807) or (THAPSDRAFT_33670) or (THAPSDRAFT_370) or (THAPSDRAFT_8522 and THAPSDRAFT_32555) | -
nucleoside diphosphate kinase | ATP + dUDP => ADP + dUTP | cytosol | - | (THAPSDRAFT_2946) or (THAPSDRAFT_268807) or (THAPSDRAFT_31091) or (THAPSDRAFT_6290) or (THAPSDRAFT_28487) or (THAPSDRAFT_12070) or (THAPSDRAFT_3779) or (THAPSDRAFT_261771) or (THAPSDRAFT_370) or (THAPSDRAFT_370 and THAPSDRAFT_268807) or (THAPSDRAFT_12070 and THAPSDRAFT_6290) or (THAPSDRAFT_18796) or (THAPSDRAFT_18076 and THAPSDRAFT_18662) or (THAPSDRAFT_9511) | -
probable dUTP pyrophosphatase | dUTP + H2O => H+ + dUMP + diphosphate | cytosol | - | (THAPSDRAFT_261769) or (THAPSDRAFT_262593) or (THAPSDRAFT_1165) or (THAPSDRAFT_39255) or (THAPS_23577) or (THAPSDRAFT_7445) or (THAPSDRAFT_35916) or (THAPSDRAFT_262704) or (THAPSDRAFT_28317) or (THAPSDRAFT_25810) or (THAPSDRAFT_262204) or (THAPSDRAFT_261492) or (THAPSDRAFT_283) or (THAPSDRAFT_30871 and THAPSDRAFT_1165 and THAPSDRAFT_261492) or (THAPSDRAFT_18351) or (THAPSDRAFT_10081) or (THAPSDRAFT_bd211) or (THAPSDRAFT_268943) | -
possible thymidylate synthase | a 5,10-methylenetetrahydrofolate + dUMP => dTMP + a 7,8-dihydrofolate | cytosol | - | (THAPSDRAFT_42457) or (THAPSDRAFT_262514) or (THAPSDRAFT_261857) or (THAPS_13647) or (THAPS_16082 and THAPSDRAFT_30149 and THAPSDRAFT_15328) or (THAPSDRAFT_31256) or (THAPSDRAFT_264413) | -
ATP:dTMP phosphotransferase | ATP + dTMP => ADP + dTDP | cytosol | - | THAPSDRAFT_2441 | -
nucleoside diphosphate kinase | ATP + dTDP => dTTP + ADP | cytosol | - | (THAPSDRAFT_6290) or (THAPSDRAFT_31091) or (THAPSDRAFT_3779) or (THAPSDRAFT_12070) or (THAPSDRAFT_268807) or (THAPSDRAFT_18796) or (THAPSDRAFT_18076 and THAPSDRAFT_18662) or (THAPSDRAFT_28487) or (THAPSDRAFT_2946) or (THAPSDRAFT_261771) or (THAPSDRAFT_370) or (THAPSDRAFT_9511) or (THAPSDRAFT_370 and THAPSDRAFT_268807) or (THAPSDRAFT_12070 and THAPSDRAFT_6290) or (THAPSDRAFT_2386) | -
ribonucleotide reductase large chain subunit | UDP + a reduced thioredoxin => an oxidized thioredoxin + dUDP + H2O | cytosol | - | (THAPSDRAFT_268807) or (THAPSDRAFT_33670) or (THAPSDRAFT_370) or (THAPSDRAFT_8522 and THAPSDRAFT_32555) or (THAPSDRAFT_33019) or (THAPSDRAFT_370 and THAPSDRAFT_268807) or (THAPSDRAFT_31447) | -

Genes: THAPSDRAFT_268807, THAPSDRAFT_33670, THAPSDRAFT_8522, THAPSDRAFT_32555, THAPSDRAFT_370, THAPSDRAFT_33019, THAPSDRAFT_31447, THAPSDRAFT_3779, THAPSDRAFT_28487, THAPSDRAFT_261771, THAPSDRAFT_12070, THAPSDRAFT_31091, THAPSDRAFT_6290, THAPSDRAFT_2946, THAPSDRAFT_2386, THAPSDRAFT_18796, THAPSDRAFT_18076, THAPSDRAFT_18662, THAPSDRAFT_9511, THAPSDRAFT_2441, THAPSDRAFT_261769, THAPSDRAFT_262593, THAPSDRAFT_1165, THAPSDRAFT_39255, THAPS_23577, THAPSDRAFT_7445, THAPSDRAFT_35916, THAPSDRAFT_262704, THAPSDRAFT_28317, THAPSDRAFT_25810, THAPSDRAFT_262204, THAPSDRAFT_261492, THAPSDRAFT_283, THAPSDRAFT_30871, THAPSDRAFT_18351, THAPSDRAFT_10081, THAPSDRAFT_bd211, THAPSDRAFT_268943, THAPSDRAFT_42457, THAPSDRAFT_262514, THAPSDRAFT_261857, THAPS_13647, THAPS_16082, THAPSDRAFT_30149, THAPSDRAFT_15328, THAPSDRAFT_31256, THAPSDRAFT_264413

Subsystem: superpathway of pyrimidine deoxyribonucleotides de novo biosynthesis (E. coli)